The Consensus Genome-Scale Metabolic Model of Yeast (rpazuki/Organisms-Of-Interest): Glycine, serine and threonine metabolism
Organism: an organism or community that the file does not name
45 reactions and 32 genes.

reaction | equation | compartment | EC | gene rule | PMID
r_0069: 4-hydroxy-L-threonine synthase | 4-(phosphonooxy)-L-threonine + H2O → 4-hydroxy-L-threonine + phosphate | cytoplasm | 4.2.3.1 | YCR053W [Fusarium_graminearum@Seq_4996] | 8082795
r_0156: alanine glyoxylate aminotransferase | glyoxylate + L-alanine → L-glycine + pyruvate | cytoplasm | 2.6.1.44 | YFL030W [Fusarium_graminearum@Seq_12032] | -
r_0502: glycine hydroxymethyltransferase | L-serine + THF ⇌ 5,10-methylenetetrahydrofolate + H2O + L-glycine | cytoplasm | 2.1.2.1 | YBR263W [Fusarium_graminearum@Seq_10242] or YBR263W [Fusarium_graminearum@Seq_4764] or YBR263W [Fusarium_graminearum@Seq_7399] | 8852837
r_0215: aspartate kinase | ATP + L-aspartate → 4-phospho-L-aspartate + ADP | cytoplasm | 2.7.2.4 | YER052C [Fusarium_graminearum@Seq_6421] | 9315655
r_0219: aspartate-semialdehyde dehydrogenase | 4-phospho-L-aspartate + H+ + NADPH → L-aspartate 4-semialdehyde + NADP(+) + phosphate | cytoplasm | 1.2.1.11 | YDR158W [Fusarium_graminearum@Seq_11797] | 2570346
r_0546: homoserine dehydrogenase (NADH) | H+ + L-aspartate 4-semialdehyde + NADH → L-homoserine + NAD | cytoplasm | 1.1.1.3 | YJR139C [Fusarium_graminearum@Seq_203] | 8500624, 11341914
r_0548: homoserine kinase | ATP + L-homoserine → ADP + H+ + O-phospho-L-homoserine | cytoplasm | 2.7.1.39 | YHR025W [Fusarium_graminearum@Seq_2569] | 8973190
r_1041: threonine synthase | H2O + O-phospho-L-homoserine → L-threonine + phosphate | cytoplasm | 4.2.3.1 | YCR053W [Fusarium_graminearum@Seq_4996] | 8082795
r_0692: L-threonine deaminase | L-threonine → 2-oxobutanoate + ammonium | cytoplasm | 4.3.1.17, 4.3.1.19 | YCL064C [Fusarium_graminearum@Seq_4109] | 1628804
r_1040: threonine aldolase | L-threonine → acetaldehyde + L-glycine | cytoplasm | 4.1.2.48 | YEL046C [Fusarium_graminearum@Seq_8005] or YEL046C [Fusarium_graminearum@Seq_8865] | 9151955
r_0547: homoserine dehydrogenase (NADP) | H+ + L-aspartate 4-semialdehyde + NADPH → L-homoserine + NADP(+) | cytoplasm | 1.1.1.3 | YJR139C [Fusarium_graminearum@Seq_203] | 8500624
r_0676: L-allo-threonine dehydrogenase | L-allothreonine + NADP(+) ⇌ H+ + L-2-amino-3-oxobutanoate + NADPH | cytoplasm | 1.1.1.381 | YMR226C [Fusarium_graminearum@Seq_11626] or YMR226C [Fusarium_graminearum@Seq_6724] | 12535615
r_0690: L-serine dehydrogenase | L-serine + NADP(+) → H+ + L-alpha-formylglycine + NADPH | cytoplasm | 1.1.1.381 | YMR226C [Fusarium_graminearum@Seq_11626] or YMR226C [Fusarium_graminearum@Seq_6724] | 12535615
r_0503: glycine hydroxymethyltransferase | L-serine + THF ⇌ 5,10-methylenetetrahydrofolate + H2O + L-glycine | mitochondrion | 2.1.2.1 | YBR263W [Fusarium_graminearum@Seq_10242] or YBR263W [Fusarium_graminearum@Seq_4764] or YBR263W [Fusarium_graminearum@Seq_7399] | 22672422, 8852837
r_0081: 5-aminolevulinate synthase | H+ + L-glycine + succinyl-CoA → 5-aminolevulinate + CO2 + CoA | mitochondrion | 2.3.1.37 | YDR232W [Fusarium_graminearum@Seq_13286] | -
r_0501: glycine cleavage system | L-glycine + NAD + THF → 5,10-methylenetetrahydrofolate + ammonium + CO2 + NADH | mitochondrion | 1.4.4.2, 1.8.1.4, 2.1.2.10 | (YAL044C [Fusarium_graminearum@Seq_10429] and YDR019C [Fusarium_graminearum@Seq_10625] and YFL018C [Fusarium_graminearum@Seq_10653] and YMR189W [Fusarium_graminearum@Seq_12195]) or (YAL044C [Fusarium_graminearum@Seq_6502] and YDR019C [Fusarium_graminearum@Seq_10625] and YFL018C [Fusarium_graminearum@Seq_10653] and YMR189W [Fusarium_graminearum@Seq_12195]) | -
r_0504: glycine-cleavage complex (lipoamide) | H+ + L-glycine + lipoamide → CO2 + S(8)-aminomethyldihydrolipoamide | mitochondrion | 1.4.4.2, 1.8.1.4, 2.1.2.10 | (YAL044C [Fusarium_graminearum@Seq_10429] and YDR019C [Fusarium_graminearum@Seq_10625] and YFL018C [Fusarium_graminearum@Seq_10653] and YMR189W [Fusarium_graminearum@Seq_12195]) or (YAL044C [Fusarium_graminearum@Seq_6502] and YDR019C [Fusarium_graminearum@Seq_10625] and YFL018C [Fusarium_graminearum@Seq_10653] and YMR189W [Fusarium_graminearum@Seq_12195]) | -
r_0509: glycine-cleavage system (lipoamide) | S(8)-aminomethyldihydrolipoamide + THF → 5,10-methylenetetrahydrofolate + ammonium + dihydrolipoamide | mitochondrion | 1.4.4.2, 1.8.1.4, 2.1.2.10 | (YAL044C [Fusarium_graminearum@Seq_10429] and YDR019C [Fusarium_graminearum@Seq_10625] and YFL018C [Fusarium_graminearum@Seq_10653] and YMR189W [Fusarium_graminearum@Seq_12195]) or (YAL044C [Fusarium_graminearum@Seq_6502] and YDR019C [Fusarium_graminearum@Seq_10625] and YFL018C [Fusarium_graminearum@Seq_10653] and YMR189W [Fusarium_graminearum@Seq_12195]) | -
r_0505: glycine-cleavage complex (lipoamide) | dihydrolipoamide + NAD → H+ + lipoamide + NADH | mitochondrion | 1.2.4.2, 1.4.4.2, 1.8.1.4, 2.1.2.10, 2.3.1.61 | (YAL044C [Fusarium_graminearum@Seq_10429] and YDR019C [Fusarium_graminearum@Seq_10625] and YFL018C [Fusarium_graminearum@Seq_10653] and YMR189W [Fusarium_graminearum@Seq_12195]) or (YDR148C [Fusarium_graminearum@Seq_10455] and YFL018C [Fusarium_graminearum@Seq_10653] and YIL125W [Fusarium_graminearum@Seq_4704]) or (YAL044C [Fusarium_graminearum@Seq_6502] and YDR019C [Fusarium_graminearum@Seq_10625] and YFL018C [Fusarium_graminearum@Seq_10653] and YMR189W [Fusarium_graminearum@Seq_12195]) | -
r_0832: oxoglutarate dehydrogenase (lipoamide) | 2-oxoglutarate + H+ + lipoamide → CO2 + S(8)-succinyldihydrolipoamide | mitochondrion | 1.2.4.2, 1.8.1.4, 2.3.1.61 | YDR148C [Fusarium_graminearum@Seq_10455] and YFL018C [Fusarium_graminearum@Seq_10653] and YIL125W [Fusarium_graminearum@Seq_4704] | 10224250
r_0831: oxoglutarate dehydrogenase (dihydrolipoamide S-succinyltransferase) | CoA + S(8)-succinyldihydrolipoamide → dihydrolipoamide + succinyl-CoA | mitochondrion | 1.2.4.2, 1.8.1.4, 2.3.1.61 | YDR148C [Fusarium_graminearum@Seq_10455] and YFL018C [Fusarium_graminearum@Seq_10653] and YIL125W [Fusarium_graminearum@Seq_4704] | 2178788
r_0506: glycine-cleavage complex (lipoylprotein) | H+ + L-glycine + lipoylprotein → CO2 + S(8)-aminomethyldihydrolipoylprotein | mitochondrion | 1.4.4.2, 1.8.1.4, 2.1.2.10 | (YAL044C [Fusarium_graminearum@Seq_10429] and YDR019C [Fusarium_graminearum@Seq_10625] and YFL018C [Fusarium_graminearum@Seq_10653] and YMR189W [Fusarium_graminearum@Seq_12195]) or (YAL044C [Fusarium_graminearum@Seq_6502] and YDR019C [Fusarium_graminearum@Seq_10625] and YFL018C [Fusarium_graminearum@Seq_10653] and YMR189W [Fusarium_graminearum@Seq_12195]) | -
r_0507: glycine-cleavage complex (lipoylprotein) | S(8)-aminomethyldihydrolipoylprotein + THF → 5,10-methylenetetrahydrofolate + ammonium + dihydrolipoylprotein | mitochondrion | 1.4.4.2, 1.8.1.4, 2.1.2.10 | (YAL044C [Fusarium_graminearum@Seq_10429] and YDR019C [Fusarium_graminearum@Seq_10625] and YFL018C [Fusarium_graminearum@Seq_10653] and YMR189W [Fusarium_graminearum@Seq_12195]) or (YAL044C [Fusarium_graminearum@Seq_6502] and YDR019C [Fusarium_graminearum@Seq_10625] and YFL018C [Fusarium_graminearum@Seq_10653] and YMR189W [Fusarium_graminearum@Seq_12195]) | -
r_0508: glycine-cleavage complex (lipoylprotein) | dihydrolipoylprotein + NAD → H+ + lipoylprotein + NADH | mitochondrion | 1.4.4.2, 1.8.1.4, 2.1.2.10 | (YAL044C [Fusarium_graminearum@Seq_10429] and YDR019C [Fusarium_graminearum@Seq_10625] and YFL018C [Fusarium_graminearum@Seq_10653] and YMR189W [Fusarium_graminearum@Seq_12195]) or (YAL044C [Fusarium_graminearum@Seq_6502] and YDR019C [Fusarium_graminearum@Seq_10625] and YFL018C [Fusarium_graminearum@Seq_10653] and YMR189W [Fusarium_graminearum@Seq_12195]) | -
r_0675: L-allo-threonine aldolase | L-allothreonine → acetaldehyde + L-glycine | cytoplasm | 4.1.2.48 | YEL046C [Fusarium_graminearum@Seq_8005] or YEL046C [Fusarium_graminearum@Seq_8865] | 9151955
r_0693: L-threonine deaminase | L-threonine → 2-oxobutanoate + ammonium | mitochondrion | 4.3.1.19 | YER086W [Fusarium_graminearum@Seq_9806] | 3289762
r_0891: phosphoglycerate dehydrogenase | 3-phosphonato-D-glycerate(3-) + NAD → 3-phospho-hydroxypyruvate + H+ + NADH | cytoplasm | 1.1.1.399, 1.1.1.95 | YIL074C [Fusarium_graminearum@Seq_5972] or Fusarium_graminearum@Seq_4622 | 12525494
r_0918: phosphoserine transaminase | 3-phospho-hydroxypyruvate + L-glutamate → 2-oxoglutarate + 3-phospho-serine | cytoplasm | 2.6.1.52 | YOR184W [Fusarium_graminearum@Seq_3398] | 8017107
r_0917: phosphoserine phosphatase (L-serine) | 3-phospho-serine + H2O → L-serine + phosphate | cytoplasm | 3.1.3.3 | YGR208W [Fusarium_graminearum@Seq_3106] | 1326413
r_0309: cystathionine beta-synthase | L-homocysteine + L-serine → H2O + L-cystathionine | cytoplasm | 4.2.1.22 | YGR155W [Fusarium_graminearum@Seq_6488] | 10766767
r_0310: cystathionine g-lyase | H2O + L-cystathionine → 2-oxobutanoate + ammonium + L-cysteine | cytoplasm | 4.4.1.1 | YAL012W [Fusarium_graminearum@Seq_5722] | 1577698
r_0815: O-succinylhomoserine lyase (L-cysteine) | L-cysteine + O-succinyl-L-homoserine ⇌ H+ + L-cystathionine + succinate | cytoplasm | 4.4.1.1 | YML082W [Fusarium_graminearum@Seq_10987] or YAL012W [Fusarium_graminearum@Seq_5722] | 8511969
r_0689: L-serine deaminase | L-serine → ammonium + pyruvate | cytoplasm | 4.3.1.17, 4.3.1.19 | YCL064C [Fusarium_graminearum@Seq_4109] | 2194168
r_1055: tryptophan synthase (indoleglycerol phosphate) | 1-C-(indol-3-yl)glycerol 3-phosphate + L-serine → glyceraldehyde 3-phosphate + H2O + L-tryptophan | cytoplasm | 4.2.1.20 | YGL026C [Fusarium_graminearum@Seq_10028] | 6342605
r_0961: pyruvate dehydrogenase | CoA + NAD + pyruvate → acetyl-CoA + CO2 + NADH | mitochondrion | 1.2.4.1, 1.8.1.4, 2.3.1.12 | YBR221C [Fusarium_graminearum@Seq_2456] and YER178W [Fusarium_graminearum@Seq_7159] and YFL018C [Fusarium_graminearum@Seq_10653] and YGR193C [Fusarium_graminearum@Seq_9351] and YNL071W [Fusarium_graminearum@Seq_9831] | 8433986
r_1030: tetrahydrofolate aminomethyltransferase | 5,10-methenyl-THF + H2O → 5-formyltetrahydrofolic acid + H+ | mitochondrion | 1.4.4.2, 1.8.1.4, 2.1.2.10 | (YAL044C [Fusarium_graminearum@Seq_10429] and YDR019C [Fusarium_graminearum@Seq_10625] and YFL018C [Fusarium_graminearum@Seq_10653] and YMR189W [Fusarium_graminearum@Seq_12195]) or (YAL044C [Fusarium_graminearum@Seq_6502] and YDR019C [Fusarium_graminearum@Seq_10625] and YFL018C [Fusarium_graminearum@Seq_10653] and YMR189W [Fusarium_graminearum@Seq_12195]) | -
r_2126: sedoheptulose bisphosphatase | sedoheptulose 1,7-bisphosphate → phosphate + sedoheptulose 7-phosphate | cytoplasm | 3.1.3.37 | YKR043C [Fusarium_graminearum@Seq_11008] | 21663798, 22672422
r_2446: PS synthase (1-16:0, 2-16:1), ER membrane | CDP-diacylglycerol (1-16:0, 2-16:1) + L-serine → H+ + CMP + phosphatidyl-L-serine (1-16:0, 2-16:1) | endoplasmic reticulum membrane | 2.7.8.8 | YER026C [Fusarium_graminearum@Seq_10476] | 22345606
r_2447: PS synthase (1-16:1, 2-16:1), ER membrane | CDP-diacylglycerol (1-16:1, 2-16:1) + L-serine → H+ + CMP + phosphatidyl-L-serine (1-16:1, 2-16:1) | endoplasmic reticulum membrane | 2.7.8.8 | YER026C [Fusarium_graminearum@Seq_10476] | 22345606
r_2448: PS synthase (1-18:0, 2-16:1), ER membrane | CDP-diacylglycerol (1-18:0, 2-16:1) + L-serine → H+ + CMP + phosphatidyl-L-serine (1-18:0, 2-16:1) | endoplasmic reticulum membrane | 2.7.8.8 | YER026C [Fusarium_graminearum@Seq_10476] | 22345606
r_2449: PS synthase (1-18:1, 2-16:1), ER membrane | CDP-diacylglycerol (1-18:1, 2-16:1) + L-serine → H+ + CMP + phosphatidyl-L-serine (1-18:1, 2-16:1) | endoplasmic reticulum membrane | 2.7.8.8 | YER026C [Fusarium_graminearum@Seq_10476] | 22345606
r_2450: PS synthase (1-16:0, 2-18:1), ER membrane | CDP-diacylglycerol (1-16:0, 2-18:1) + L-serine → H+ + CMP + phosphatidyl-L-serine (1-16:0, 2-18:1) | endoplasmic reticulum membrane | 2.7.8.8 | YER026C [Fusarium_graminearum@Seq_10476] | 22345606
r_2451: PS synthase (1-16:1, 2-18:1), ER membrane | CDP-diacylglycerol (1-16:1, 2-18:1) + L-serine → H+ + CMP + phosphatidyl-L-serine (1-16:1, 2-18:1) | endoplasmic reticulum membrane | 2.7.8.8 | YER026C [Fusarium_graminearum@Seq_10476] | 22345606
r_2452: PS synthase (1-18:0, 2-18:1), ER membrane | CDP-diacylglycerol (1-18:0, 2-18:1) + L-serine → H+ + CMP + phosphatidyl-L-serine (1-18:0, 2-18:1) | endoplasmic reticulum membrane | 2.7.8.8 | YER026C [Fusarium_graminearum@Seq_10476] | 22345606
r_2453: PS synthase (1-18:1, 2-18:1), ER membrane | CDP-diacylglycerol (1-18:1, 2-18:1) + L-serine → H+ + CMP + phosphatidyl-L-serine (1-18:1, 2-18:1) | endoplasmic reticulum membrane | 2.7.8.8 | YER026C [Fusarium_graminearum@Seq_10476] | 22345606

Genes: YCR053W, YDR232W, YFL030W, YER052C, YDR158W, YGR155W, YAL012W, YAL044C, YDR019C, YFL018C, YMR189W, YBR263W, YDR148C, YIL125W, YJR139C, YHR025W, YEL046C, YMR226C, YCL064C, YER086W, YML082W, YIL074C, Fusarium_graminearum@Seq_4622, YGR208W, YOR184W, YBR221C, YER178W, YGR193C, YNL071W, YGL026C, YKR043C, YER026C